Nicotinate and nicotinamide metabolism in Shigella flexneri 2002017
Subsystem of Shigella_0 (cgj-tang/MAMBO_MCMC_run), a genome-scale metabolic model of Shigella flexneri 2002017. It holds 15 reactions and 20 genes.
The model file names no subsystems; reactions are grouped by the subsystem or pathway that their identifiers have in BiGG, VMH, KEGG or MetaCyc, so a group may be only a fragment of its pathway.

reaction | equation | compartment | EC | gene rule | PMID
NADPH:NAD+ oxidoreductase (B-specific) | NAD + NADPH <=> NADH + NADP | cytosol_0 | 1.6.1.1, 1.6.1.2, 1.6.1.3 | (fig|591020.3.peg.4728) or (fig|591020.3.peg.1966) or (fig|591020.3.peg.1965) | -
ATP:NAD+ 2'-phosphotransferase | ATP + NAD <=> NADP + ADP + H+ | cytosol_0 | 2.7.1.23 | (fig|591020.3.peg.3179) or (fig|591020.3.peg.3180) | -
L aspartate oxygen oxidoreductase | O2 + L-Aspartate => H2O2 + H+ + Iminoaspartate | cytosol_0 | 1.4.3.16 | (fig|591020.3.peg.3142) or (fig|591020.3.peg.3141) | -
glycerone phosphate iminosuccinate alkyltransferase cyclizing | Glycerone-phosphate + Iminoaspartate => 2 H2O + Phosphate + Quinolinate | cytosol_0 | 2.5.1.72 | fig|591020.3.peg.647 | -
Nicotinate nucleotide pyrophosphate phosphoribosyltransferase carboxylating | H+ + PRPP + Quinolinate => CO2 + PPi + Nicotinate ribonucleotide | cytosol_0 | 2.4.2.19 | fig|591020.3.peg.119 | -
Nicotinate D-ribonucleotide phosphohydrolase | H2O + Nicotinate ribonucleotide => Phosphate + Nicotinate D-ribonucleoside | cytosol_0 | 3.1.3.5 | (fig|591020.3.peg.495) or (fig|591020.3.peg.5405) | -
Nicotinate D-ribonucleoside:orthophosphate ribosyltransferase | Phosphate + Nicotinate D-ribonucleoside <=> H+ + Niacin + Ribose 1-phosphate | cytosol_0 | 2.4.2.1 | fig|591020.3.peg.5170 | -
Nicotinate D ribonucleotide diphosphate phosphoribosyltransferase | PPi + Nicotinate ribonucleotide <=> PRPP + Niacin | cytosol_0 | 2.4.2.11 | fig|591020.3.peg.1075 | -
N-Ribosylnicotinamide:orthophosphate ribosyltransferase | Phosphate + N-Ribosylnicotinamide <=> H+ + Nicotinamide + Ribose 1-phosphate | cytosol_0 | 2.4.2.1 | fig|591020.3.peg.5170 | -
Nicotinamide amidohydrolase | H2O + Nicotinamide => NH3 + Niacin | cytosol_0 | 3.5.1.19, 3.5.1.4 | fig|591020.3.peg.1767 | -
ATP:nicotinamide-nucleotide adenylyltransferase | ATP + Nicotinate ribonucleotide <=> PPi + Deamido-NAD | cytosol_0 | 2.7.7.1, 2.7.7.18 | (fig|591020.3.peg.752) or (fig|591020.3.peg.2539) or (fig|591020.3.peg.752) | -
deamido NAD ammonia ligase AMP forming | ATP + NH3 + Deamido-NAD => NAD + PPi + AMP + 2 H+ | cytosol_0 | 6.3.1.5, 6.3.5.1 | fig|591020.3.peg.1808 | -
Nicotinamide ribonucleotide phosphohydrolase | H2O + Nicotinamide ribonucleotide => Phosphate + N-Ribosylnicotinamide | cytosol_0 | 3.1.3.5 | ((fig|591020.3.peg.5405) or (fig|591020.3.peg.495)) or (fig|591020.3.peg.4861) | -
ATP:N-ribosylnicotinamide 5'-phosphotransferase | ATP + N-Ribosylnicotinamide <=> ADP + H+ + Nicotinamide ribonucleotide | cytosol_0 | 2.7.1.22 | (fig|591020.3.peg.5177) or (fig|591020.3.peg.25) | -
ATP:nicotinamide-nucleotide adenylyltransferase | ATP + Nicotinamide ribonucleotide <=> NAD + PPi | cytosol_0 | 2.7.7.1, 2.7.7.18 | (fig|591020.3.peg.5177) or (fig|591020.3.peg.2539) or (fig|591020.3.peg.752) | -

Genes: fig|591020.3.peg.647, fig|591020.3.peg.495, fig|591020.3.peg.5405, fig|591020.3.peg.4861, fig|591020.3.peg.119, fig|591020.3.peg.1767, fig|591020.3.peg.752, fig|591020.3.peg.2539, fig|591020.3.peg.5170, fig|591020.3.peg.5177, fig|591020.3.peg.4728, fig|591020.3.peg.1966, fig|591020.3.peg.1965, fig|591020.3.peg.1075, fig|591020.3.peg.25, fig|591020.3.peg.3179, fig|591020.3.peg.3180, fig|591020.3.peg.3142, fig|591020.3.peg.3141, fig|591020.3.peg.1808